phospholipid biosynthesis CDP-DG(12:0/15:0) III (PW001839)

Organism: Escherichia coli K-12 MG1655
Source: ECMDB

Proteins:
1-acyl-sn-glycerol-3-phosphate acyltransferase (plsC, b3018, P26647); Acyl carrier protein (acpP, b1094, P0A6A8); CDP-diacylglycerol--serine O-phosphatidyltransferase (pssA, b2585, P23830); Glycerol-3-phosphate acyltransferase (plsB, b4041, P0A7A7); Glycerol-3-phosphate dehydrogenase [NAD(P)+] (gpsA, b3608, P0A6S7); Phosphatidate cytidylyltransferase (cdsA, b0175, P0ABG1); Phosphatidylserine decarboxylase proenzyme (psd, b4160, P0A8K1)

Metabolites:
CDP-DG(12:0/15:0); Carbon dioxide; Coenzyme A; Cytidine monophosphate; Cytidine triphosphate; DG(12:0/15:0/0:0); DG(19:1(9Z)/18:1(9Z)/0:0); Dihydroxyacetone phosphate; Glycerol 3-phosphate; Hydrogen ion; L-Serine; LPA(18:1(9Z)/0:0); NADP; NADPH; Octadecenoyl-CoA (N-C18:1CoA); PE(12:0(3-OH)/15:0cyclo); PS(12:0(3-OH)/15:0cyclo); Pyrophosphate; Stearoyl-CoA

Reactions of these enzymes among the pathway's metabolites:
1. Dihydroxyacetone phosphate + Hydrogen Ion + NADPH => NADP + Glycerol 3-phosphate; enzyme: Glycerol-3-phosphate dehydrogenase [NAD(P)+] (gpsA)
2. DG(12:0/15:0/0:0) + Hydrogen Ion + Cytidine triphosphate => CDP-DG(12:0/15:0) + Pyrophosphate; enzyme: Phosphatidate cytidylyltransferase (cdsA)